One subsystem of GCA_000011065.1 (dienerlab/2026_strain_course), a genome-scale metabolic model of an organism or community that the file does not name: 4 reactions and 7 genes.

reaction | equation | compartment | EC | gene rule | PMID
ATP phosphohydrolase (protein-secreting) | H2O + ATP -> H+ + ADP + Phosphate | cytosol | 7.1.2.2 | AE015928_1_1334 or AE015928_1_737 or AE015928_1_119 or AE015928_1_1326 or AE015928_1_823 | -
UDP-N-acetyl-D-glucosamine 2-epimerase | H2O + UDP-N-acetylglucosamine -> UDP + N-Acetyl-D-mannosamine | cytosol | 5.1.3.14 | - | -
UDP-N-acetyl-D-glucosamine 2-epimerase | UDP-N-acetylglucosamine <-> UDP-N-acetyl-D-mannosamine | cytosol | 5.1.3.14 | AE015928_1_3010 or AE015928_1_610 | -
N-acetyl-D-mannosamine N-acetylmannosaminohydrolase | H2O + UDP-N-acetyl-D-mannosamine -> UDP + N-Acetyl-D-mannosamine | cytosol | 5.1.3.14 | AE015928_1_3010 or AE015928_1_610 | -

Genes: AE015928_1_1334, AE015928_1_737, AE015928_1_119, AE015928_1_1326, AE015928_1_823, AE015928_1_3010, AE015928_1_610

Subsystem: poly(glycerol phosphate) wall teichoic acid biosynthesis